# Biosynthesis of amino acids - Legionella jordanis
KEGG pathway ljr01230
Organism: Legionella jordanis (Prokaryotes > Bacteria > other Gammaproteobacteria > Legionella)
The steps and any description are KEGG's general ones. This genome's genes are matched to them by orthology.
Class: Pathway map

This map presents a modular architecture of the biosynthesis pathways of twenty amino acids, which may be viewed as consisting of the core part and its extensions. The core part is the KEGG module for conversion of three-carbon compounds from glyceraldehyde-3P to pyruvate, together with the pathways around serine and glycine. This KEGG module is the most conserved one in the KEGG MODULE database and is found in almost all the completely sequenced genomes. The extensions are the pathways containing the reaction modules RM001, RM033, RM032, and RM002 for biosynthesis of branched-chain amino acids (left) and basic amino acids (bottom), and the pathways for biosynthesis of histidine and aromatic amino acids (top right). It is interesting to note that the so-called essential amino acids that cannot be synthesized in human and other organisms generally appear in these extensions. Furthermore, the bottom extension of basic amino acids appears to be most divergent containing multiple pathways for lysine biosynthesis and multiple gene sets for arginine biosynthesis.

## Lysine biosynthesis, succinyl-DAP pathway, aspartate => lysine (module M00016, complete in this genome)
1. L-Aspartate => 4-Phospho-L-aspartate. ATP + L-Aspartate <=> ADP + 4-Phospho-L-aspartate (R00480, EC 2.7.2.4). Catalysed by aspartate kinase: lysC (NCTC11533_00870); bifunctional diaminopimelate decarboxylase / aspartate kinase: lysAC_1 (NCTC11533_00855).
2. 4-Phospho-L-aspartate => L-Aspartate 4-semialdehyde. L-Aspartate 4-semialdehyde + Orthophosphate + NADP+ <=> 4-Phospho-L-aspartate + NADPH + H+ (R02291, EC 1.2.1.11). Catalysed by aspartate-semialdehyde dehydrogenase: asd (NCTC11533_00653).
3. L-Aspartate 4-semialdehyde => (2S,4S)-4-Hydroxy-2,3,4,5-tetrahydrodipicolinate. L-Aspartate 4-semialdehyde + Pyruvate <=> (2S,4S)-4-Hydroxy-2,3,4,5-tetrahydrodipicolinate + H2O (R10147, EC 4.3.3.7). Catalysed by 4-hydroxy-tetrahydrodipicolinate synthase: dapA (NCTC11533_02126).
4. (2S,4S)-4-Hydroxy-2,3,4,5-tetrahydrodipicolinate => 2,3,4,5-Tetrahydrodipicolinate. 2,3,4,5-Tetrahydrodipicolinate + NAD+ + H2O <=> (2S,4S)-4-Hydroxy-2,3,4,5-tetrahydrodipicolinate + NADH + H+ (R04198, EC 1.17.1.8). Catalysed by 4-hydroxy-tetrahydrodipicolinate reductase: dapB (NCTC11533_00163). Alternatively: 2,3,4,5-Tetrahydrodipicolinate + NADP+ + H2O <=> (2S,4S)-4-Hydroxy-2,3,4,5-tetrahydrodipicolinate + NADPH + H+ (R04199, EC 1.17.1.8). Catalysed by 4-hydroxy-tetrahydrodipicolinate reductase: dapB.
5. 2,3,4,5-Tetrahydrodipicolinate => N-Succinyl-2-L-amino-6-oxoheptanedioate. Succinyl-CoA + 2,3,4,5-Tetrahydrodipicolinate + H2O <=> CoA + N-Succinyl-2-L-amino-6-oxoheptanedioate (R04365, EC 2.3.1.117). Catalysed by 2,3,4,5-tetrahydropyridine-2,6-dicarboxylate N-succinyltransferase: dapD (NCTC11533_01084).
6. N-Succinyl-2-L-amino-6-oxoheptanedioate => N-Succinyl-LL-2,6-diaminoheptanedioate. N-Succinyl-LL-2,6-diaminoheptanedioate + 2-Oxoglutarate <=> N-Succinyl-2-L-amino-6-oxoheptanedioate + L-Glutamate (R04475, EC 2.6.1.17). Catalysed by acetylornithine/N-succinyldiaminopimelate aminotransferase: argD (NCTC11533_02783).
7. N-Succinyl-LL-2,6-diaminoheptanedioate => LL-2,6-Diaminoheptanedioate. N-Succinyl-LL-2,6-diaminoheptanedioate + H2O <=> Succinate + LL-2,6-Diaminoheptanedioate (R02734, EC 3.5.1.18). Catalysed by succinyl-diaminopimelate desuccinylase: dapE (NCTC11533_01083).
8. LL-2,6-Diaminoheptanedioate <=> meso-2,6-Diaminoheptanedioate (R02735, EC 5.1.1.7). Catalysed by diaminopimelate epimerase: dapF (NCTC11533_00305).
9. meso-2,6-Diaminoheptanedioate => L-Lysine. meso-2,6-Diaminoheptanedioate <=> L-Lysine + CO2 (R00451, EC 4.1.1.20). Catalysed by bifunctional diaminopimelate decarboxylase / aspartate kinase: lysAC_1.

## Histidine biosynthesis, PRPP => histidine (module M00026, complete in this genome)
1. 5-Phospho-alpha-D-ribose 1-diphosphate => 1-(5-Phospho-D-ribosyl)-ATP. 1-(5-Phospho-D-ribosyl)-ATP + Diphosphate <=> ATP + 5-Phospho-alpha-D-ribose 1-diphosphate (R01071, EC 2.4.2.17). Catalysed by ATP phosphoribosyltransferase: hisG (NCTC11533_01692).
2. 1-(5-Phospho-D-ribosyl)-ATP => Phosphoribosyl-AMP. 1-(5-Phospho-D-ribosyl)-ATP + H2O <=> Phosphoribosyl-AMP + Diphosphate (R04035, EC 3.6.1.31). Catalysed by phosphoribosyl-AMP cyclohydrolase / phosphoribosyl-ATP pyrophosphohydrolase: hisE (NCTC11533_01699).
3. Phosphoribosyl-AMP => 5-(5-Phospho-D-ribosylaminoformimino)-1-(5-phosphoribosyl)-imidazole-4-carboxamide. Phosphoribosyl-AMP + H2O <=> 5-(5-Phospho-D-ribosylaminoformimino)-1-(5-phosphoribosyl)-imidazole-4-carboxamide (R04037, EC 3.5.4.19). Catalysed by phosphoribosyl-AMP cyclohydrolase / phosphoribosyl-ATP pyrophosphohydrolase: hisE.
4. 5-(5-Phospho-D-ribosylaminoformimino)-1-(5-phosphoribosyl)-imidazole-4-carboxamide <=> N-(5'-Phospho-D-1'-ribulosylformimino)-5-amino-1-(5''-phospho-D-ribosyl)-4-imidazolecarboxamide (R04640, EC 5.3.1.16). Catalysed by phosphoribosylformimino-5-aminoimidazole carboxamide ribotide isomerase: hisA (NCTC11533_01697).
5. N-(5'-Phospho-D-1'-ribulosylformimino)-5-amino-1-(5''-phospho-D-ribosyl)-4-imidazolecarboxamide => D-erythro-1-(Imidazol-4-yl)glycerol 3-phosphate. N-(5'-Phospho-D-1'-ribulosylformimino)-5-amino-1-(5''-phospho-D-ribosyl)-4-imidazolecarboxamide + L-Glutamine <=> D-erythro-1-(Imidazol-4-yl)glycerol 3-phosphate + 1-(5'-Phosphoribosyl)-5-amino-4-imidazolecarboxamide + L-Glutamate (R04558, EC 4.3.2.10). Catalysed by imidazole glycerol-phosphate synthase subunit HisF: hisF (NCTC11533_01698); imidazole glycerol-phosphate synthase subunit HisH: hisH (NCTC11533_01696).
6. D-erythro-1-(Imidazol-4-yl)glycerol 3-phosphate => 3-(Imidazol-4-yl)-2-oxopropyl phosphate. D-erythro-1-(Imidazol-4-yl)glycerol 3-phosphate <=> 3-(Imidazol-4-yl)-2-oxopropyl phosphate + H2O (R03457, EC 4.2.1.19). Catalysed by imidazoleglycerol-phosphate dehydratase / histidinol-phosphatase: hisB (NCTC11533_01695).
7. 3-(Imidazol-4-yl)-2-oxopropyl phosphate => L-Histidinol phosphate. L-Histidinol phosphate + 2-Oxoglutarate <=> 3-(Imidazol-4-yl)-2-oxopropyl phosphate + L-Glutamate (R03243, EC 2.6.1.9). Catalysed by histidinol-phosphate aminotransferase: hisC (NCTC11533_01694), hisC-2 (NCTC11533_02051).
8. L-Histidinol phosphate => L-Histidinol. L-Histidinol phosphate + H2O <=> L-Histidinol + Orthophosphate (R03013, EC 3.1.3.15). Catalysed by imidazoleglycerol-phosphate dehydratase / histidinol-phosphatase: hisB.
9. L-Histidinol => L-Histidinal. L-Histidinol + NAD+ <=> L-Histidinal + NADH + H+ (R03012, EC 1.1.1.23). Catalysed by histidinol dehydrogenase: hisD (NCTC11533_01693).
10. L-Histidinal => L-Histidine. L-Histidinal + H2O + NAD+ <=> L-Histidine + NADH + H+ (R01163, EC 1.1.1.23). Catalysed by histidinol dehydrogenase: hisD.

## Shikimate pathway, phosphoenolpyruvate + erythrose-4P => chorismate (module M00022, complete in this genome)
1. Phosphoenolpyruvate + D-Erythrose 4-phosphate => 2-Dehydro-3-deoxy-D-arabino-heptonate 7-phosphate. Phosphoenolpyruvate + D-Erythrose 4-phosphate + H2O <=> 2-Dehydro-3-deoxy-D-arabino-heptonate 7-phosphate + Orthophosphate (R01826, EC 2.5.1.54). Catalysed by 3-deoxy-7-phosphoheptulonate synthase: aroG (NCTC11533_00606).
2. 2-Dehydro-3-deoxy-D-arabino-heptonate 7-phosphate => 3-Dehydroquinate. 2-Dehydro-3-deoxy-D-arabino-heptonate 7-phosphate <=> 3-Dehydroquinate + Orthophosphate (R03083, EC 4.2.3.4). Catalysed by 3-dehydroquinate synthase: aroB_2 (NCTC11533_00971).
3. 3-Dehydroquinate => 3-Dehydroshikimate. 3-Dehydroquinate <=> 3-Dehydroshikimate + H2O (R03084, EC 4.2.1.10). Catalysed by 3-dehydroquinate dehydratase II: aroQ (NCTC11533_00439).
4. 3-Dehydroshikimate => Shikimate. Shikimate + NADP+ <=> 3-Dehydroshikimate + NADPH + H+ (R02413, EC 1.1.1.25). Catalysed by shikimate dehydrogenase: aroE (NCTC11533_02682).
5. Shikimate => Shikimate 3-phosphate. ATP + Shikimate <=> ADP + Shikimate 3-phosphate (R02412, EC 2.7.1.71). Catalysed by shikimate kinase: aroK_1 (NCTC11533_00970), aroK_2 (NCTC11533_02299).
6. Shikimate 3-phosphate => 5-O-(1-Carboxyvinyl)-3-phosphoshikimate. Phosphoenolpyruvate + Shikimate 3-phosphate <=> Orthophosphate + 5-O-(1-Carboxyvinyl)-3-phosphoshikimate (R03460, EC 2.5.1.19). Catalysed by 3-phosphoshikimate 1-carboxyvinyltransferase: aroA (NCTC11533_01248).
7. 5-O-(1-Carboxyvinyl)-3-phosphoshikimate => Chorismate. 5-O-(1-Carboxyvinyl)-3-phosphoshikimate <=> Chorismate + Orthophosphate (R01714, EC 4.2.3.5). Catalysed by chorismate synthase: aroC (NCTC11533_00652).

## Tryptophan biosynthesis, chorismate => tryptophan (module M00023, complete in this genome)
1. Chorismate => Anthranilate. Chorismate + Ammonia <=> Anthranilate + Pyruvate + H2O (R00985, EC 4.1.3.27). Catalysed by anthranilate synthase component II: trpG (NCTC11533_01050); anthranilate synthase: trpE (NCTC11533_01676). Alternatively: Chorismate + L-Glutamine <=> Anthranilate + Pyruvate + L-Glutamate (R00986, EC 4.1.3.27). Catalysed by anthranilate synthase component II: trpG; anthranilate synthase: trpE.
2. Anthranilate => N-(5-Phospho-D-ribosyl)anthranilate. N-(5-Phospho-D-ribosyl)anthranilate + Diphosphate <=> Anthranilate + 5-Phospho-alpha-D-ribose 1-diphosphate (R01073, EC 2.4.2.18). Catalysed by anthranilate phosphoribosyltransferase: trpD (NCTC11533_01049).
3. N-(5-Phospho-D-ribosyl)anthranilate <=> 1-(2-Carboxyphenylamino)-1-deoxy-D-ribulose 5-phosphate (R03509, EC 5.3.1.24). Catalysed by phosphoribosylanthranilate isomerase: trpF (NCTC11533_01190).
4. 1-(2-Carboxyphenylamino)-1-deoxy-D-ribulose 5-phosphate => Indoleglycerol phosphate. 1-(2-Carboxyphenylamino)-1-deoxy-D-ribulose 5-phosphate <=> Indoleglycerol phosphate + CO2 + H2O (R03508, EC 4.1.1.48). Catalysed by indole-3-glycerol phosphate synthase: trpC (NCTC11533_01048).
5. Indoleglycerol phosphate => L-Tryptophan. L-Serine + Indoleglycerol phosphate <=> L-Tryptophan + D-Glyceraldehyde 3-phosphate + H2O (R02722, EC 4.2.1.20). Catalysed by tryptophan synthase alpha chain: trpA (NCTC11533_01192); tryptophan synthase beta chain: trpB (NCTC11533_01191).

## Glycolysis, core module involving three-carbon compounds (module M00002, complete in this genome)
1. Glycerone phosphate <=> D-Glyceraldehyde 3-phosphate. D-Glyceraldehyde 3-phosphate <=> Glycerone phosphate (R01015, EC 5.3.1.1). Catalysed by triosephosphate isomerase (TIM): tpiA (NCTC11533_02664).
2. D-Glyceraldehyde 3-phosphate <=> 3-Phospho-D-glyceroyl phosphate. D-Glyceraldehyde 3-phosphate + Orthophosphate + NAD+ <=> 3-Phospho-D-glyceroyl phosphate + NADH + H+ (R01061, EC 1.2.1.12). Catalysed by glyceraldehyde 3-phosphate dehydrogenase (phosphorylating): gap (NCTC11533_00168).
3. 3-Phospho-D-glyceroyl phosphate <=> 3-Phospho-D-glycerate. ATP + 3-Phospho-D-glycerate <=> ADP + 3-Phospho-D-glyceroyl phosphate (R01512, EC 2.7.2.3). Catalysed by phosphoglycerate kinase: pgk (NCTC11533_00167).
4. 3-Phospho-D-glycerate <=> 2-Phospho-D-glycerate. 2-Phospho-D-glycerate <=> 3-Phospho-D-glycerate (R01518, EC 5.4.2.12). Catalysed by 2,3-bisphosphoglycerate-independent phosphoglycerate mutase: gpmI (NCTC11533_00474).
5. 2-Phospho-D-glycerate <=> Phosphoenolpyruvate. 2-Phospho-D-glycerate <=> Phosphoenolpyruvate + H2O (R00658, EC 4.2.1.11). Catalysed by enolase 1/2/3: eno (NCTC11533_02335).
6. Phosphoenolpyruvate => Pyruvate. ATP + Pyruvate <=> ADP + Phosphoenolpyruvate (R00200, EC 2.7.1.40). Catalysed by pyruvate kinase: pykF (NCTC11533_00166).

## Citrate cycle, first carbon oxidation, oxaloacetate => 2-oxoglutarate (module M00010, complete in this genome)
1. Oxaloacetate + Acetyl-CoA => Citrate. Citrate + CoA <=> Acetyl-CoA + H2O + Oxaloacetate (R00351, EC 2.3.3.1, 2.3.3.5). Catalysed by citrate synthase: gltA (NCTC11533_01244); 2-methylcitrate synthase: prpC (NCTC11533_01460).
2. Citrate => Isocitrate. Citrate <=> cis-Aconitate + H2O (R01325, EC 4.2.1.3). Catalysed by aconitate hydratase A / 2-methylisocitrate dehydratase: acnA (NCTC11533_01636). Then: Isocitrate <=> cis-Aconitate + H2O (R01900, EC 4.2.1.3). Catalysed by aconitate hydratase A / 2-methylisocitrate dehydratase: acnA. Alternatively: Citrate <=> Isocitrate (R01324, EC 4.2.1.3). Catalysed by aconitate hydratase A / 2-methylisocitrate dehydratase: acnA.
3. Isocitrate => 2-Oxoglutarate. Isocitrate + NADP+ <=> Oxalosuccinate + NADPH + H+ (R01899, EC 1.1.1.42). Catalysed by isocitrate dehydrogenase: icd (NCTC11533_01878). Then: Oxalosuccinate <=> 2-Oxoglutarate + CO2 (R00268, EC 1.1.1.42). Catalysed by isocitrate dehydrogenase: icd. Alternatively: Isocitrate + NADP+ <=> 2-Oxoglutarate + CO2 + NADPH + H+ (R00267, EC 1.1.1.42). Catalysed by isocitrate dehydrogenase: icd.

## Pentose phosphate pathway, non-oxidative phase, fructose-6P => ribose-5P (module M00007, partly present)
1. D-Fructose 6-phosphate + D-Glyceraldehyde 3-phosphate <=> D-Erythrose 4-phosphate + D-Xylulose 5-phosphate (R01067, EC 2.2.1.1). Catalysed by transketolase: tkt (NCTC11533_00169).
2. D-Erythrose 4-phosphate + D-Fructose 6-phosphate <=> Sedoheptulose 7-phosphate + D-Glyceraldehyde 3-phosphate. Reaction R08575. No gene is listed for this step.
3. Sedoheptulose 7-phosphate + D-Glyceraldehyde 3-phosphate <=> D-Ribose 5-phosphate + D-Xylulose 5-phosphate (R01641, EC 2.2.1.1). Catalysed by transketolase: tkt.
4. D-Xylulose 5-phosphate <=> D-Ribulose 5-phosphate. D-Ribulose 5-phosphate <=> D-Xylulose 5-phosphate (R01529, EC 5.1.3.1). Catalysed by ribulose-phosphate 3-epimerase: rpe (NCTC11533_01972).
5. D-Ribulose 5-phosphate <=> D-Ribose 5-phosphate. D-Ribose 5-phosphate <=> D-Ribulose 5-phosphate (R01056, EC 5.3.1.6). Catalysed by ribose 5-phosphate isomerase A: rpiA (NCTC11533_02759).

## Arginine biosynthesis, ornithine => arginine (module M00844, partly present)
1. Carbamoyl phosphate + L-Ornithine => L-Citrulline. Reaction R01398. No gene is listed for this step.
2. L-Citrulline + L-Aspartate => N-(L-Arginino)succinate. ATP + L-Citrulline + L-Aspartate <=> AMP + Diphosphate + N-(L-Arginino)succinate (R01954, EC 6.3.4.5). Catalysed by argininosuccinate synthase: argG (NCTC11533_00337).
3. N-(L-Arginino)succinate => L-Arginine + Fumarate. N-(L-Arginino)succinate <=> Fumarate + L-Arginine (R01086, EC 4.3.2.1). Catalysed by argininosuccinate lyase: argH (NCTC11533_00336).

## Further reactions
  Pyruvate => (S)-2-Acetolactate. (S)-2-Acetolactate + CO2 <=> 2 Pyruvate (R00226, EC 2.2.1.6). Catalysed by acetolactate synthase I/II/III large subunit: budB_1 (NCTC11533_00325), budB_2 (NCTC11533_00348).
  3-Methyl-2-oxobutanoic acid <=> L-Valine. L-Valine + 2-Oxoglutarate <=> 3-Methyl-2-oxobutanoic acid + L-Glutamate (R01214, EC 2.6.1.42). Catalysed by branched-chain amino acid aminotransferase: ilvE (NCTC11533_01548).
  2-Oxobutanoate => (S)-2-Aceto-2-hydroxybutanoate. Pyruvate + 2-Oxobutanoate <=> (S)-2-Aceto-2-hydroxybutanoate + CO2 (R08648, EC 2.2.1.6). Catalysed by acetolactate synthase I/II/III large subunit: budB_1, budB_2.
  (S)-3-Methyl-2-oxopentanoic acid <=> L-Isoleucine. L-Isoleucine + 2-Oxoglutarate <=> (S)-3-Methyl-2-oxopentanoic acid + L-Glutamate (R02199, EC 2.6.1.42). Catalysed by branched-chain amino acid aminotransferase: ilvE.
  L-Cystathionine => L-Homocysteine. L-Cystathionine + H2O <=> L-Homocysteine + Ammonia + Pyruvate (R01286, EC 4.4.1.13). Catalysed by cysteine-S-conjugate beta-lyase: metC (NCTC11533_01087).
  N-Acetyl-L-glutamate 5-semialdehyde => N-Acetylornithine. N-Acetylornithine + 2-Oxoglutarate <=> N-Acetyl-L-glutamate 5-semialdehyde + L-Glutamate (R02283, EC 2.6.1.11). Catalysed by acetylornithine/N-succinyldiaminopimelate aminotransferase: argD.
  L-Threonine => 2-Oxobutanoate. L-Threonine <=> 2-Oxobutanoate + Ammonia (R00996, EC 4.3.1.19). Catalysed by L-serine/L-threonine ammonia-lyase: psdht (NCTC11533_02328).
  L-Methionine => S-Adenosyl-L-methionine. Orthophosphate + Diphosphate + S-Adenosyl-L-methionine <=> ATP + L-Methionine + H2O (R00177, EC 2.5.1.6). Catalysed by S-adenosylmethionine synthetase: metK (NCTC11533_00611).
  D-Fructose 6-phosphate <=> D-Fructose 1,6-bisphosphate. ATP + D-Fructose 6-phosphate <=> ADP + D-Fructose 1,6-bisphosphate (R00756, EC 2.7.1.11). Catalysed by ATP-dependent phosphofructokinase / diphosphate-dependent phosphofructokinase: pfkA (NCTC11533_02109).
  D-Fructose 1,6-bisphosphate <=> D-Glyceraldehyde 3-phosphate. D-Fructose 1,6-bisphosphate <=> Glycerone phosphate + D-Glyceraldehyde 3-phosphate (R01068, EC 4.1.2.13). Catalysed by fructose-bisphosphate aldolase, class I: fda (NCTC11533_00447).
  (S)-1-Pyrroline-5-carboxylate => L-Proline. L-Proline + NADP+ <=> (S)-1-Pyrroline-5-carboxylate + NADPH + H+ (R01251, EC 1.5.1.2). Catalysed by pyrroline-5-carboxylate reductase: proC (NCTC11533_00620).
  3-Phosphonooxypyruvate <=> O-Phospho-L-serine. O-Phospho-L-serine + 2-Oxoglutarate <=> 3-Phosphonooxypyruvate + L-Glutamate (R04173, EC 2.6.1.52). Catalysed by phosphoserine aminotransferase: serC (NCTC11533_01247).
  Chorismate <=> Prephenate (R01715, EC 5.4.99.5). Catalysed by chorismate mutase / prephenate dehydratase: pheA (NCTC11533_02115).
  Prephenate => Phenylpyruvate. Prephenate <=> Phenylpyruvate + H2O + CO2 (R01373, EC 4.2.1.51). Catalysed by chorismate mutase / prephenate dehydratase: pheA.
  Phenylpyruvate => L-Phenylalanine. L-Phenylalanine + 2-Oxoglutarate <=> Phenylpyruvate + L-Glutamate (R00694, EC 2.6.1.1, 2.6.1.9). Catalysed by aspartate aminotransferase: NCTC11533_02850; histidinol-phosphate aminotransferase: hisC, hisC-2.
  3-(4-Hydroxyphenyl)pyruvate => L-Tyrosine. L-Tyrosine + 2-Oxoglutarate <=> 3-(4-Hydroxyphenyl)pyruvate + L-Glutamate (R00734, EC 2.6.1.1, 2.6.1.9). Catalysed by aspartate aminotransferase: NCTC11533_02850; histidinol-phosphate aminotransferase: hisC, hisC-2.
  L-Arogenate => L-Phenylalanine. L-Arogenate <=> L-Phenylalanine + H2O + CO2 (R00691, EC 4.2.1.51). Catalysed by chorismate mutase / prephenate dehydratase: pheA.
  O-Acetyl-L-serine + Hydrogen sulfide => L-Cysteine. O-Acetyl-L-serine + Hydrogen sulfide <=> L-Cysteine + Acetate (R00897, EC 2.5.1.47). Catalysed by cysteine synthase: cysK (NCTC11533_02762).
  D-Ribose 5-phosphate => 5-Phospho-alpha-D-ribose 1-diphosphate. ATP + D-Ribose 5-phosphate <=> AMP + 5-Phospho-alpha-D-ribose 1-diphosphate (R01049, EC 2.7.6.1). Catalysed by ribose-phosphate pyrophosphokinase: prs_1 (NCTC11533_01756), prs_2 (NCTC11533_01759), prsA (NCTC11533_02599).
  Pyruvate => Oxaloacetate. ATP + Pyruvate + HCO3- <=> ADP + Orthophosphate + Oxaloacetate (R00344, EC 6.4.1.1). Catalysed by pyruvate carboxylase subunit A: accC_2 (NCTC11533_02631); pyruvate carboxylase subunit B: cfiA (NCTC11533_00441).
  L-Aspartate <=> Oxaloacetate. L-Aspartate + 2-Oxoglutarate <=> Oxaloacetate + L-Glutamate (R00355, EC 2.6.1.1). Catalysed by aspartate aminotransferase: NCTC11533_02850.
  L-Glutamate => L-Glutamine. ATP + L-Glutamate + Ammonia <=> ADP + Orthophosphate + L-Glutamine (R00253, EC 6.3.1.2). Catalysed by glutamine synthetase: glnA_1 (NCTC11533_01290), glnA_2 (NCTC11533_02235).
  L-Threonine <=> Glycine. L-Threonine <=> Glycine + Acetaldehyde (R00751, EC 4.1.2.48). Catalysed by threonine aldolase: ltaE (NCTC11533_02567).
  Glycine <=> L-Serine. 5,10-Methylenetetrahydrofolate + Glycine + H2O <=> Tetrahydrofolate + L-Serine (R00945, EC 2.1.2.1). Catalysed by glycine hydroxymethyltransferase: glyA (NCTC11533_00820).
  L-Serine => Pyruvate. L-Serine <=> Pyruvate + Ammonia (R00220, EC 4.3.1.17, 4.3.1.19). Catalysed by L-serine dehydratase: tdcG (NCTC11533_01901); L-serine/L-threonine ammonia-lyase: psdht.
  (S)-1-Pyrroline-5-carboxylate => L-Proline. L-Proline + NAD+ <=> (S)-1-Pyrroline-5-carboxylate + NADH + H+ (R01248, EC 1.5.1.2). Catalysed by pyrroline-5-carboxylate reductase: proC.
  O-Phospho-L-serine => L-Cysteine. O-Phospho-L-serine + Hydrogen sulfide <=> L-Cysteine + Orthophosphate (R07274, EC 2.5.1.47). Catalysed by cysteine synthase: cysK.
  L-Phenylalanine => L-Tyrosine. Tetrahydrobiopterin + L-Phenylalanine + Oxygen <=> Dihydrobiopterin + L-Tyrosine + H2O (R01795, EC 1.14.16.1). Catalysed by phenylalanine-4-hydroxylase: phhA (NCTC11533_00749).
  L-Histidinol => L-Histidine. L-Histidinol + 2 NAD+ + H2O <=> L-Histidine + 2 NADH + 2 H+ (R01158, EC 1.1.1.23). Catalysed by histidinol dehydrogenase: hisD.
  L-Leucine <=> 4-Methyl-2-oxopentanoate. L-Leucine + 2-Oxoglutarate <=> 4-Methyl-2-oxopentanoate + L-Glutamate (R01090, EC 2.6.1.42). Catalysed by branched-chain amino acid aminotransferase: ilvE.

## Modules complete in this genome
  Shikimate pathway, phosphoenolpyruvate + erythrose-4P => chorismate (M00022)
  Tryptophan biosynthesis, chorismate => tryptophan (M00023)
  Histidine biosynthesis, PRPP => histidine (M00026)
  Citrate cycle, first carbon oxidation, oxaloacetate => 2-oxoglutarate (M00010)
  Glycolysis, core module involving three-carbon compounds (M00002)
  PRPP biosynthesis, ribose-5P => PRPP (M00005)
  Lysine biosynthesis, succinyl-DAP pathway, aspartate => lysine (M00016)
